Pathway: Metabolic pathways - Micromonospora tulbaghiae (part 1 of 9)
KEGG pathway mtua01100
Organism: Micromonospora tulbaghiae (Prokaryotes > Bacteria > Actinomycetota > Micromonospora)
Genes are placed on KEGG's reference pathway by orthology. The organism may not use every step.
Class: Pathway map

## beta-Oxidation (module M00087, complete in this genome)
Step 1: Palmitoyl-CoA <=> trans-Hexadec-2-enoyl-CoA. Palmitoyl-CoA + FAD <=> trans-Hexadec-2-enoyl-CoA + FADH2 (R01279, EC 1.3.3.6, 1.3.8.7, 1.3.8.8). Catalysed by acyl-CoA oxidase: CSH63_06320; acyl-CoA dehydrogenase: CSH63_11985, CSH63_11990, CSH63_13355, CSH63_15915, CSH63_27750; long-chain-acyl-CoA dehydrogenase: CSH63_14030, CSH63_16595.
Step 2: trans-Hexadec-2-enoyl-CoA <=> (S)-3-Hydroxyhexadecanoyl-CoA. (S)-3-Hydroxyhexadecanoyl-CoA <=> trans-Hexadec-2-enoyl-CoA + H2O (R04738, EC 4.2.1.17). Catalysed by enoyl-CoA hydratase: CSH63_18280; 3-hydroxyacyl-CoA dehydrogenase / enoyl-CoA hydratase / 3-hydroxybutyryl-CoA epimerase: CSH63_14070.
Step 3: (S)-3-Hydroxyhexadecanoyl-CoA <=> 3-Oxopalmitoyl-CoA. (S)-3-Hydroxyhexadecanoyl-CoA + NAD+ <=> 3-Oxopalmitoyl-CoA + NADH + H+ (R04737, EC 1.1.1.35). Catalysed by 3-hydroxyacyl-CoA dehydrogenase / enoyl-CoA hydratase / 3-hydroxybutyryl-CoA epimerase: CSH63_14070.
Step 4: 3-Oxopalmitoyl-CoA <=> Tetradecanoyl-CoA + Acetyl-CoA. Tetradecanoyl-CoA + Acetyl-CoA <=> CoA + 3-Oxopalmitoyl-CoA (R03991, EC 2.3.1.16). Catalysed by acetyl-CoA acyltransferase: CSH63_16170, CSH63_26800.
Step 5: Tetradecanoyl-CoA <=> trans-Tetradec-2-enoyl-CoA. Tetradecanoyl-CoA + FAD <=> trans-Tetradec-2-enoyl-CoA + FADH2 (R03990, EC 1.3.3.6, 1.3.8.7, 1.3.8.8). Catalysed by acyl-CoA oxidase: CSH63_06320; acyl-CoA dehydrogenase: CSH63_11985, CSH63_11990, CSH63_13355, CSH63_15915, CSH63_27750; long-chain-acyl-CoA dehydrogenase: CSH63_14030, CSH63_16595.
Step 6: trans-Tetradec-2-enoyl-CoA <=> (S)-3-Hydroxytetradecanoyl-CoA. (S)-3-Hydroxytetradecanoyl-CoA <=> trans-Tetradec-2-enoyl-CoA + H2O (R04740, EC 4.2.1.17). Catalysed by enoyl-CoA hydratase: CSH63_18280; 3-hydroxyacyl-CoA dehydrogenase / enoyl-CoA hydratase / 3-hydroxybutyryl-CoA epimerase: CSH63_14070.
Step 7: (S)-3-Hydroxytetradecanoyl-CoA <=> 3-Oxotetradecanoyl-CoA. (S)-3-Hydroxytetradecanoyl-CoA + NAD+ <=> 3-Oxotetradecanoyl-CoA + NADH (R04739, EC 1.1.1.35). Catalysed by 3-hydroxyacyl-CoA dehydrogenase / enoyl-CoA hydratase / 3-hydroxybutyryl-CoA epimerase: CSH63_14070.
Step 8: 3-Oxotetradecanoyl-CoA <=> Lauroyl-CoA + Acetyl-CoA. Lauroyl-CoA + Acetyl-CoA <=> CoA + 3-Oxotetradecanoyl-CoA (R03858, EC 2.3.1.16). Catalysed by acetyl-CoA acyltransferase: CSH63_16170, CSH63_26800.
Step 9: Lauroyl-CoA <=> 2-trans-Dodecenoyl-CoA. Lauroyl-CoA + FAD <=> 2-trans-Dodecenoyl-CoA + FADH2 (R03857, EC 1.3.3.6, 1.3.8.7, 1.3.8.8). Catalysed by acyl-CoA oxidase: CSH63_06320; acyl-CoA dehydrogenase: CSH63_11985, CSH63_11990, CSH63_13355, CSH63_15915, CSH63_27750; long-chain-acyl-CoA dehydrogenase: CSH63_14030, CSH63_16595.
Step 10: 2-trans-Dodecenoyl-CoA <=> (S)-3-Hydroxydodecanoyl-CoA. (S)-3-Hydroxydodecanoyl-CoA <=> 2-trans-Dodecenoyl-CoA + H2O (R04170, EC 4.2.1.17). Catalysed by enoyl-CoA hydratase: CSH63_18280; 3-hydroxyacyl-CoA dehydrogenase / enoyl-CoA hydratase / 3-hydroxybutyryl-CoA epimerase: CSH63_14070.
Step 11: (S)-3-Hydroxydodecanoyl-CoA <=> 3-Oxododecanoyl-CoA. (S)-3-Hydroxydodecanoyl-CoA + NAD+ <=> 3-Oxododecanoyl-CoA + NADH + H+ (R04741, EC 1.1.1.35). Catalysed by 3-hydroxyacyl-CoA dehydrogenase / enoyl-CoA hydratase / 3-hydroxybutyryl-CoA epimerase: CSH63_14070.
Step 12: 3-Oxododecanoyl-CoA <=> Decanoyl-CoA + Acetyl-CoA. Decanoyl-CoA + Acetyl-CoA <=> CoA + 3-Oxododecanoyl-CoA (R04742, EC 2.3.1.16). Catalysed by acetyl-CoA acyltransferase: CSH63_16170, CSH63_26800.
Step 13: Decanoyl-CoA <=> trans-Dec-2-enoyl-CoA. Decanoyl-CoA + FAD <=> trans-Dec-2-enoyl-CoA + FADH2 (R04754, EC 1.3.3.6, 1.3.8.7, 1.3.8.8). Catalysed by acyl-CoA oxidase: CSH63_06320; acyl-CoA dehydrogenase: CSH63_11985, CSH63_11990, CSH63_13355, CSH63_15915, CSH63_27750; long-chain-acyl-CoA dehydrogenase: CSH63_14030, CSH63_16595.
Step 14: trans-Dec-2-enoyl-CoA <=> (S)-Hydroxydecanoyl-CoA. (S)-Hydroxydecanoyl-CoA <=> trans-Dec-2-enoyl-CoA + H2O (R04744, EC 4.2.1.17). Catalysed by enoyl-CoA hydratase: CSH63_18280; 3-hydroxyacyl-CoA dehydrogenase / enoyl-CoA hydratase / 3-hydroxybutyryl-CoA epimerase: CSH63_14070.
Step 15: (S)-Hydroxydecanoyl-CoA <=> 3-Oxodecanoyl-CoA. Reaction R04743. No gene is listed for this step.
Step 16: 3-Oxodecanoyl-CoA <=> Octanoyl-CoA + Acetyl-CoA. Octanoyl-CoA + Acetyl-CoA <=> CoA + 3-Oxodecanoyl-CoA (R03778, EC 2.3.1.16). Catalysed by acetyl-CoA acyltransferase: CSH63_16170, CSH63_26800.
Step 17: Octanoyl-CoA <=> trans-Oct-2-enoyl-CoA. Octanoyl-CoA + FAD <=> trans-Oct-2-enoyl-CoA + FADH2 (R03777, EC 1.3.3.6, 1.3.8.7, 1.3.8.8). Catalysed by acyl-CoA oxidase: CSH63_06320; acyl-CoA dehydrogenase: CSH63_11985, CSH63_11990, CSH63_13355, CSH63_15915, CSH63_27750; long-chain-acyl-CoA dehydrogenase: CSH63_14030, CSH63_16595.
Step 18: trans-Oct-2-enoyl-CoA <=> (S)-3-Hydroxyoctanoyl-CoA. (S)-3-Hydroxyoctanoyl-CoA <=> trans-Oct-2-enoyl-CoA + H2O (R04746, EC 4.2.1.17). Catalysed by enoyl-CoA hydratase: CSH63_18280; 3-hydroxyacyl-CoA dehydrogenase / enoyl-CoA hydratase / 3-hydroxybutyryl-CoA epimerase: CSH63_14070.
Step 19: (S)-3-Hydroxyoctanoyl-CoA <=> 3-Oxooctanoyl-CoA. (S)-3-Hydroxyoctanoyl-CoA + NAD+ <=> 3-Oxooctanoyl-CoA + NADH + H+ (R04745, EC 1.1.1.35). Catalysed by 3-hydroxyacyl-CoA dehydrogenase / enoyl-CoA hydratase / 3-hydroxybutyryl-CoA epimerase: CSH63_14070.
Step 20: 3-Oxooctanoyl-CoA <=> Hexanoyl-CoA + Acetyl-CoA. Hexanoyl-CoA + Acetyl-CoA <=> CoA + 3-Oxooctanoyl-CoA (R04747, EC 2.3.1.16). Catalysed by acetyl-CoA acyltransferase: CSH63_16170, CSH63_26800.
Step 21: Hexanoyl-CoA <=> trans-Hex-2-enoyl-CoA. Hexanoyl-CoA + FAD <=> trans-Hex-2-enoyl-CoA + FADH2 (R04751, EC 1.3.3.6, 1.3.8.7, 1.3.8.8). Catalysed by acyl-CoA oxidase: CSH63_06320; acyl-CoA dehydrogenase: CSH63_11985, CSH63_11990, CSH63_13355, CSH63_15915, CSH63_27750; long-chain-acyl-CoA dehydrogenase: CSH63_14030, CSH63_16595.
Step 22: trans-Hex-2-enoyl-CoA <=> (S)-Hydroxyhexanoyl-CoA. (S)-Hydroxyhexanoyl-CoA <=> trans-Hex-2-enoyl-CoA + H2O (R04749, EC 4.2.1.17). Catalysed by enoyl-CoA hydratase: CSH63_18280; 3-hydroxyacyl-CoA dehydrogenase / enoyl-CoA hydratase / 3-hydroxybutyryl-CoA epimerase: CSH63_14070.
Step 23: (S)-Hydroxyhexanoyl-CoA <=> 3-Oxohexanoyl-CoA. (S)-Hydroxyhexanoyl-CoA + NAD+ <=> 3-Oxohexanoyl-CoA + NADH + H+ (R04748, EC 1.1.1.35). Catalysed by 3-hydroxyacyl-CoA dehydrogenase / enoyl-CoA hydratase / 3-hydroxybutyryl-CoA epimerase: CSH63_14070.
Step 24: 3-Oxohexanoyl-CoA <=> Butanoyl-CoA + Acetyl-CoA. Acetyl-CoA + Butanoyl-CoA <=> CoA + 3-Oxohexanoyl-CoA (R01177, EC 2.3.1.16, 2.3.1.9). Catalysed by acetyl-CoA C-acetyltransferase: CSH63_14075, CSH63_19925, CSH63_24680, CSH63_32395; acetyl-CoA acyltransferase: CSH63_16170, CSH63_26800.
Step 25: Butanoyl-CoA <=> Crotonoyl-CoA. Butanoyl-CoA + FAD <=> FADH2 + Crotonoyl-CoA (R01175, EC 1.3.3.6, 1.3.8.7). Catalysed by acyl-CoA oxidase: CSH63_06320; acyl-CoA dehydrogenase: CSH63_11985, CSH63_11990, CSH63_13355, CSH63_15915, CSH63_27750.
Step 26: Crotonoyl-CoA <=> (S)-3-Hydroxybutanoyl-CoA. (S)-3-Hydroxybutanoyl-CoA <=> Crotonoyl-CoA + H2O (R03026, EC 4.2.1.150, 4.2.1.17). Catalysed by enoyl-CoA hydratase: CSH63_18280; short-chain-enoyl-CoA hydratase: CSH63_24555; 3-hydroxyacyl-CoA dehydrogenase / enoyl-CoA hydratase / 3-hydroxybutyryl-CoA epimerase: CSH63_14070.
Step 27: (S)-3-Hydroxybutanoyl-CoA <=> Acetoacetyl-CoA. (S)-3-Hydroxybutanoyl-CoA + NAD+ <=> Acetoacetyl-CoA + NADH + H+ (R01975, EC 1.1.1.35). Catalysed by 3-hydroxyacyl-CoA dehydrogenase / enoyl-CoA hydratase / 3-hydroxybutyryl-CoA epimerase: CSH63_14070.
Step 28: Acetoacetyl-CoA <=> Acetyl-CoA. 2 Acetyl-CoA <=> CoA + Acetoacetyl-CoA (R00238, EC 2.3.1.16, 2.3.1.9). Catalysed by acetyl-CoA C-acetyltransferase: CSH63_14075, CSH63_19925, CSH63_24680, CSH63_32395; acetyl-CoA acyltransferase: CSH63_16170, CSH63_26800.

## Citrate cycle (TCA cycle, Krebs cycle) (module M00009, complete in this genome)
Step 1: Acetyl-CoA + Oxaloacetate <=> Citrate. Citrate + CoA <=> Acetyl-CoA + H2O + Oxaloacetate (R00351, EC 2.3.3.1). Catalysed by citrate synthase: CSH63_10835, CSH63_22650.
Step 2: Citrate <=> Isocitrate. Citrate <=> cis-Aconitate + H2O (R01325, EC 4.2.1.3). Catalysed by aconitate hydratase A / 2-methylisocitrate dehydratase: acnA (CSH63_03280). Then: Isocitrate <=> cis-Aconitate + H2O (R01900, EC 4.2.1.3). Catalysed by aconitate hydratase A / 2-methylisocitrate dehydratase: acnA. Alternatively: Citrate <=> Isocitrate (R01324, EC 4.2.1.3). Catalysed by aconitate hydratase A / 2-methylisocitrate dehydratase: acnA.
Step 3: Isocitrate <=> 2-Oxoglutarate. Isocitrate + NADP+ <=> Oxalosuccinate + NADPH + H+ (R01899, EC 1.1.1.42). Catalysed by isocitrate dehydrogenase: CSH63_30580. Then: Oxalosuccinate <=> 2-Oxoglutarate + CO2 (R00268, EC 1.1.1.42). Catalysed by isocitrate dehydrogenase: CSH63_30580. Alternatively: Isocitrate + NADP+ <=> 2-Oxoglutarate + CO2 + NADPH + H+ (R00267, EC 1.1.1.42). Catalysed by isocitrate dehydrogenase: CSH63_30580.
Step 4: 2-Oxoglutarate + Enzyme N6-(lipoyl)lysine => [Dihydrolipoyllysine-residue succinyltransferase] S-succinyldihydrolipoyllysine. 2-Oxoglutarate + Thiamin diphosphate <=> 3-Carboxy-1-hydroxypropyl-ThPP + CO2 (R00621, EC 1.2.4.2). Catalysed by multifunctional 2-oxoglutarate metabolism enzyme: kgd (CSH63_31280). Then: 3-Carboxy-1-hydroxypropyl-ThPP + Enzyme N6-(lipoyl)lysine <=> [Dihydrolipoyllysine-residue succinyltransferase] S-succinyldihydrolipoyllysine + Thiamin diphosphate (R03316, EC 1.2.4.2). Catalysed by multifunctional 2-oxoglutarate metabolism enzyme: kgd. Alternatively: 2-Oxoglutarate + Enzyme N6-(lipoyl)lysine <=> [Dihydrolipoyllysine-residue succinyltransferase] S-succinyldihydrolipoyllysine + CO2 (R01700, EC 1.2.4.2). Catalysed by multifunctional 2-oxoglutarate metabolism enzyme: kgd.
Step 5: [Dihydrolipoyllysine-residue succinyltransferase] S-succinyldihydrolipoyllysine => Succinyl-CoA + Enzyme N6-(dihydrolipoyl)lysine. Succinyl-CoA + Enzyme N6-(dihydrolipoyl)lysine <=> CoA + [Dihydrolipoyllysine-residue succinyltransferase] S-succinyldihydrolipoyllysine (R02570, EC 2.3.1.61). Catalysed by multifunctional 2-oxoglutarate metabolism enzyme: kgd.
Step 6: Enzyme N6-(dihydrolipoyl)lysine <=> Enzyme N6-(lipoyl)lysine. Enzyme N6-(dihydrolipoyl)lysine + NAD+ <=> Enzyme N6-(lipoyl)lysine + NADH + H+ (R07618, EC 1.8.1.4). Catalysed by dihydrolipoyl dehydrogenase: lpdA (CSH63_01685).
* Alternative to steps 4-5: 2-Oxoglutarate <=> Succinyl-CoA. 2 Reduced ferredoxin + Succinyl-CoA + CO2 + 2 H+ <=> 2 Oxidized ferredoxin + 2-Oxoglutarate + CoA (R01197, EC 1.2.7.11, 1.2.7.3). Catalysed by 2-oxoglutarate/2-oxoacid ferredoxin oxidoreductase subunit alpha: CSH63_21230; 2-oxoglutarate/2-oxoacid ferredoxin oxidoreductase subunit beta: CSH63_21235.
Step 7: Succinyl-CoA <=> Succinate. ATP + Succinate + CoA <=> ADP + Orthophosphate + Succinyl-CoA (R00405, EC 6.2.1.5). Catalysed by succinyl-CoA synthetase alpha subunit: CSH63_30500; succinyl-CoA synthetase beta subunit: CSH63_30495.
Step 8: Succinate <=> Fumarate. Quinone + Succinate <=> Hydroquinone + Fumarate (R02164, EC 1.3.5.1). Catalysed by succinate dehydrogenase flavoprotein subunit: sdhA (CSH63_14015), CSH63_30735; succinate dehydrogenase iron-sulfur subunit: CSH63_14020, CSH63_30730; succinate dehydrogenase cytochrome b subunit: CSH63_14010.
Step 9: Fumarate <=> (S)-Malate. (S)-Malate <=> Fumarate + H2O (R01082, EC 4.2.1.2). Catalysed by fumarate hydratase, class I: CSH63_28250; fumarate hydratase, class II: aspA (CSH63_28260).
Step 10: (S)-Malate <=> Oxaloacetate. (S)-Malate + NAD+ <=> Oxaloacetate + NADH + H+ (R00342, EC 1.1.1.37). Catalysed by malate dehydrogenase: mdh (CSH63_30570).

## Pentose phosphate pathway (Pentose phosphate cycle) (module M00004, complete in this genome)
Step 1: beta-D-Glucose 6-phosphate <=> D-Glucono-1,5-lactone 6-phosphate. beta-D-Glucose 6-phosphate + NADP+ <=> D-Glucono-1,5-lactone 6-phosphate + NADPH + H+ (R02736, EC 1.1.1.363, 1.1.1.49). Catalysed by glucose-6-phosphate 1-dehydrogenase: CSH63_03005. Alternatively: beta-D-Glucose 6-phosphate + NAD+ <=> D-Glucono-1,5-lactone 6-phosphate + NADH + H+ (R10907, EC 1.1.1.363). Catalysed by glucose-6-phosphate 1-dehydrogenase: CSH63_03005.
Step 2: D-Glucono-1,5-lactone 6-phosphate <=> 6-Phospho-D-gluconate. D-Glucono-1,5-lactone 6-phosphate + H2O <=> 6-Phospho-D-gluconate (R02035, EC 3.1.1.31). Catalysed by 6-phosphogluconolactonase: pgl (CSH63_02995); 6-phosphogluconolactonase: CSH63_32555.
Step 3: 6-Phospho-D-gluconate <=> D-Ribulose 5-phosphate. 6-Phospho-D-gluconate + NADP+ <=> D-Ribulose 5-phosphate + CO2 + NADPH + H+ (R01528, EC 1.1.1.44). Catalysed by 6-phosphogluconate dehydrogenase: CSH63_00325, gnd (CSH63_26125). Alternatively: 6-Phospho-D-gluconate + NAD+ <=> D-Ribulose 5-phosphate + CO2 + NADH + H+ (R10221, EC 1.1.1.343). Catalysed by 6-phosphogluconate dehydrogenase: CSH63_00325, gnd.
Step 4: D-Ribulose 5-phosphate <=> D-Xylulose 5-phosphate (R01529, EC 5.1.3.1). Catalysed by ribulose-phosphate 3-epimerase: rpe (CSH63_12985).
Step 5: From the product of step 3: D-Ribulose 5-phosphate <=> D-Ribose 5-phosphate. D-Ribose 5-phosphate <=> D-Ribulose 5-phosphate (R01056, EC 5.3.1.6). Catalysed by ribose 5-phosphate isomerase B: CSH63_33460.
Step 6: D-Ribose 5-phosphate + D-Xylulose 5-phosphate <=> Sedoheptulose 7-phosphate + D-Glyceraldehyde 3-phosphate. Sedoheptulose 7-phosphate + D-Glyceraldehyde 3-phosphate <=> D-Ribose 5-phosphate + D-Xylulose 5-phosphate (R01641, EC 2.2.1.1). Catalysed by transketolase: CSH63_03020, CSH63_08575, CSH63_26835.
Step 7: Sedoheptulose 7-phosphate + D-Glyceraldehyde 3-phosphate <=> D-Erythrose 4-phosphate + D-Fructose 6-phosphate (R08575, EC 2.2.1.2). Catalysed by transaldolase: tal (CSH63_03015).
Step 8: D-Erythrose 4-phosphate + D-Xylulose 5-phosphate <=> D-Fructose 6-phosphate + D-Glyceraldehyde 3-phosphate. D-Fructose 6-phosphate + D-Glyceraldehyde 3-phosphate <=> D-Erythrose 4-phosphate + D-Xylulose 5-phosphate (R01067, EC 2.2.1.1). Catalysed by transketolase: CSH63_03020, CSH63_08575, CSH63_26835.
Step 9: D-Fructose 6-phosphate <=> alpha-D-Glucose 6-phosphate. alpha-D-Glucose 6-phosphate <=> D-Fructose 6-phosphate (R13199, EC 5.3.1.9). Catalysed by glucose-6-phosphate isomerase: CSH63_03010, CSH63_07095; glucose/mannose-6-phosphate isomerase: CSH63_19525.
Step 10: alpha-D-Glucose 6-phosphate <=> beta-D-Glucose 6-phosphate (R02739, EC 5.3.1.9). Catalysed by glucose-6-phosphate isomerase: CSH63_03010, CSH63_07095; glucose/mannose-6-phosphate isomerase: CSH63_19525.

## Valine/isoleucine biosynthesis, pyruvate => valine / 2-oxobutanoate => isoleucine (module M00019, complete in this genome)
Step 1: Pyruvate <=> (S)-2-Acetolactate. (S)-2-Acetolactate + CO2 <=> 2 Pyruvate (R00226, EC 2.2.1.6). Catalysed by acetolactate synthase I/II/III large subunit: CSH63_18060; acetolactate synthase I/III small subunit: CSH63_18055.
Step 2: (S)-2-Acetolactate <=> 3-Hydroxy-3-methyl-2-oxobutanoic acid (R05071, EC 1.1.1.86). Catalysed by ketol-acid reductoisomerase: CSH63_18050.
Step 3: 3-Hydroxy-3-methyl-2-oxobutanoic acid => (R)-2,3-Dihydroxy-3-methylbutanoate. (R)-2,3-Dihydroxy-3-methylbutanoate + NADP+ <=> 3-Hydroxy-3-methyl-2-oxobutanoic acid + NADPH + H+ (R04440, EC 1.1.1.86). Catalysed by ketol-acid reductoisomerase: CSH63_18050.
* Alternative to steps 2-3: (S)-2-Acetolactate => (R)-2,3-Dihydroxy-3-methylbutanoate. (R)-2,3-Dihydroxy-3-methylbutanoate + NADP+ <=> (S)-2-Acetolactate + NADPH + H+ (R04439, EC 1.1.1.86). Catalysed by ketol-acid reductoisomerase: CSH63_18050.
Step 4: (R)-2,3-Dihydroxy-3-methylbutanoate <=> 3-Methyl-2-oxobutanoic acid. (R)-2,3-Dihydroxy-3-methylbutanoate <=> 3-Methyl-2-oxobutanoic acid + H2O (R04441, EC 4.2.1.9). Catalysed by dihydroxy-acid dehydratase: CSH63_18070.
Step 5: 3-Methyl-2-oxobutanoic acid <=> L-Valine. L-Valine + 2-Oxoglutarate <=> 3-Methyl-2-oxobutanoic acid + L-Glutamate (R01214, EC 2.6.1.42). Catalysed by branched-chain amino acid aminotransferase: CSH63_17690.
Step 6: New starting compound: 2-Oxobutanoate <=> (S)-2-Aceto-2-hydroxybutanoate. Pyruvate + 2-Oxobutanoate <=> (S)-2-Aceto-2-hydroxybutanoate + CO2 (R08648, EC 2.2.1.6). Catalysed by acetolactate synthase I/II/III large subunit: CSH63_18060; acetolactate synthase I/III small subunit: CSH63_18055.
Step 7: (S)-2-Aceto-2-hydroxybutanoate <=> (R)-3-Hydroxy-3-methyl-2-oxopentanoate (R05069, EC 1.1.1.86). Catalysed by ketol-acid reductoisomerase: CSH63_18050.
Step 8: (R)-3-Hydroxy-3-methyl-2-oxopentanoate => (R)-2,3-Dihydroxy-3-methylpentanoate. (R)-2,3-Dihydroxy-3-methylpentanoate + NADP+ <=> (R)-3-Hydroxy-3-methyl-2-oxopentanoate + NADPH + H+ (R05068, EC 1.1.1.86). Catalysed by ketol-acid reductoisomerase: CSH63_18050.
Step 9: (R)-2,3-Dihydroxy-3-methylpentanoate <=> (S)-3-Methyl-2-oxopentanoic acid. (R)-2,3-Dihydroxy-3-methylpentanoate <=> (S)-3-Methyl-2-oxopentanoic acid + H2O (R05070, EC 4.2.1.9). Catalysed by dihydroxy-acid dehydratase: CSH63_18070.
Step 10: (S)-3-Methyl-2-oxopentanoic acid <=> L-Isoleucine. L-Isoleucine + 2-Oxoglutarate <=> (S)-3-Methyl-2-oxopentanoic acid + L-Glutamate (R02199, EC 2.6.1.42). Catalysed by branched-chain amino acid aminotransferase: CSH63_17690.

## De novo purine biosynthesis, PRPP + glutamine => IMP (module M00048, complete in this genome)
Step 1: 5-Phospho-alpha-D-ribose 1-diphosphate + L-Glutamine <=> 5-Phosphoribosylamine. 5-Phosphoribosylamine + Diphosphate + L-Glutamate <=> L-Glutamine + 5-Phospho-alpha-D-ribose 1-diphosphate + H2O (R01072, EC 2.4.2.14). Catalysed by amidophosphoribosyltransferase: CSH63_24615.
Step 2: 5-Phosphoribosylamine <=> 5'-Phosphoribosylglycinamide. ATP + 5-Phosphoribosylamine + Glycine <=> ADP + Orthophosphate + 5'-Phosphoribosylglycinamide (R04144, EC 6.3.4.13). Catalysed by phosphoribosylamine---glycine ligase: CSH63_25055.
Step 3: 5'-Phosphoribosylglycinamide <=> 5'-Phosphoribosyl-N-formylglycinamide. 10-Formyltetrahydrofolate + 5'-Phosphoribosylglycinamide <=> Tetrahydrofolate + 5'-Phosphoribosyl-N-formylglycinamide (R04325, EC 2.1.2.2). Catalysed by phosphoribosylglycinamide formyltransferase 1: CSH63_30525.
Step 4: 5'-Phosphoribosyl-N-formylglycinamide <=> 2-(Formamido)-N1-(5'-phosphoribosyl)acetamidine. ATP + 5'-Phosphoribosyl-N-formylglycinamide + L-Glutamine + H2O <=> ADP + Orthophosphate + 2-(Formamido)-N1-(5'-phosphoribosyl)acetamidine + L-Glutamate (R04463, EC 6.3.5.3). Catalysed by phosphoribosylformylglycinamidine synthase subunit PurS: CSH63_24645; phosphoribosylformylglycinamidine synthase subunit PurQ / glutaminase: CSH63_24640; phosphoribosylformylglycinamidine synthase subunit PurL: CSH63_24635.
Step 5: 2-(Formamido)-N1-(5'-phosphoribosyl)acetamidine <=> Aminoimidazole ribotide. ATP + 2-(Formamido)-N1-(5'-phosphoribosyl)acetamidine <=> ADP + Orthophosphate + Aminoimidazole ribotide (R04208, EC 6.3.3.1). Catalysed by phosphoribosylformylglycinamidine cyclo-ligase: CSH63_24610.
Step 6: Aminoimidazole ribotide <=> 5-Carboxyamino-1-(5-phospho-D-ribosyl)imidazole. ATP + Aminoimidazole ribotide + HCO3- <=> ADP + Orthophosphate + 5-Carboxyamino-1-(5-phospho-D-ribosyl)imidazole (R07404, EC 6.3.4.18). Catalysed by 5-(carboxyamino)imidazole ribonucleotide synthase: CSH63_19805.
Step 7: 5-Carboxyamino-1-(5-phospho-D-ribosyl)imidazole <=> 1-(5-Phospho-D-ribosyl)-5-amino-4-imidazolecarboxylate (R07405, EC 5.4.99.18). Catalysed by 5-(carboxyamino)imidazole ribonucleotide mutase: purE (CSH63_19800).
Step 8: 1-(5-Phospho-D-ribosyl)-5-amino-4-imidazolecarboxylate <=> 1-(5'-Phosphoribosyl)-5-amino-4-(N-succinocarboxamide)-imidazole. ATP + 1-(5-Phospho-D-ribosyl)-5-amino-4-imidazolecarboxylate + L-Aspartate <=> ADP + Orthophosphate + 1-(5'-Phosphoribosyl)-5-amino-4-(N-succinocarboxamide)-imidazole (R04591, EC 6.3.2.6). Catalysed by phosphoribosylaminoimidazole-succinocarboxamide synthase: CSH63_31050.
Step 9: 1-(5'-Phosphoribosyl)-5-amino-4-(N-succinocarboxamide)-imidazole <=> 1-(5'-Phosphoribosyl)-5-amino-4-imidazolecarboxamide. 1-(5'-Phosphoribosyl)-5-amino-4-(N-succinocarboxamide)-imidazole <=> Fumarate + 1-(5'-Phosphoribosyl)-5-amino-4-imidazolecarboxamide (R04559, EC 4.3.2.2). Catalysed by adenylosuccinate lyase: CSH63_24660.
Step 10: 1-(5'-Phosphoribosyl)-5-amino-4-imidazolecarboxamide <=> 1-(5'-Phosphoribosyl)-5-formamido-4-imidazolecarboxamide. 10-Formyltetrahydrofolate + 1-(5'-Phosphoribosyl)-5-amino-4-imidazolecarboxamide <=> Tetrahydrofolate + 1-(5'-Phosphoribosyl)-5-formamido-4-imidazolecarboxamide (R04560, EC 2.1.2.3). Catalysed by phosphoribosylaminoimidazolecarboxamide formyltransferase / IMP cyclohydrolase: purH (CSH63_30530).
Step 11: 1-(5'-Phosphoribosyl)-5-formamido-4-imidazolecarboxamide <=> IMP. IMP + H2O <=> 1-(5'-Phosphoribosyl)-5-formamido-4-imidazolecarboxamide (R01127, EC 3.5.4.10). Catalysed by phosphoribosylaminoimidazolecarboxamide formyltransferase / IMP cyclohydrolase: purH.

## Glycolysis (Embden-Meyerhof pathway), glucose => pyruvate (module M00001, complete in this genome)
Step 1: alpha-D-Glucose <=> alpha-D-Glucose 6-phosphate. ATP + alpha-D-Glucose <=> ADP + alpha-D-Glucose 6-phosphate (R01786, EC 2.7.1.2). Catalysed by glucokinase: CSH63_01965, CSH63_03635, CSH63_11765, CSH63_17520, CSH63_28435. Alternatively: Polyphosphate + alpha-D-Glucose <=> Polyphosphate + alpha-D-Glucose 6-phosphate (R02189, EC 2.7.1.63). Catalysed by polyphosphate glucokinase: CSH63_29230.
Step 2: alpha-D-Glucose 6-phosphate <=> D-Fructose 6-phosphate. Reaction R13199 (CSH63_03010, CSH63_07095, CSH63_19525), as in step 9 of module M00004.
Step 3: D-Fructose 6-phosphate <=> D-Fructose 1,6-bisphosphate. ATP + D-Fructose 6-phosphate <=> ADP + D-Fructose 1,6-bisphosphate (R00756, EC 2.7.1.11). Catalysed by ATP-dependent phosphofructokinase / diphosphate-dependent phosphofructokinase: CSH63_02025.
Step 4: D-Fructose 1,6-bisphosphate <=> Glycerone phosphate + D-Glyceraldehyde 3-phosphate (R01068, EC 4.1.2.13). Catalysed by fructose-bisphosphate aldolase, class II: CSH63_25095.
Step 5: Glycerone phosphate <=> D-Glyceraldehyde 3-phosphate. D-Glyceraldehyde 3-phosphate <=> Glycerone phosphate (R01015, EC 5.3.1.1). Catalysed by triosephosphate isomerase (TIM): CSH63_02980.
Step 6: D-Glyceraldehyde 3-phosphate <=> 3-Phospho-D-glyceroyl phosphate. D-Glyceraldehyde 3-phosphate + Orthophosphate + NAD+ <=> 3-Phospho-D-glyceroyl phosphate + NADH + H+ (R01061, EC 1.2.1.12). Catalysed by glyceraldehyde 3-phosphate dehydrogenase (phosphorylating): gap (CSH63_02970).
Step 7: 3-Phospho-D-glyceroyl phosphate <=> 3-Phospho-D-glycerate. ATP + 3-Phospho-D-glycerate <=> ADP + 3-Phospho-D-glyceroyl phosphate (R01512, EC 2.7.2.3). Catalysed by phosphoglycerate kinase: pgk (CSH63_02975).
Step 8: 3-Phospho-D-glycerate <=> 2-Phospho-D-glycerate. 2-Phospho-D-glycerate <=> 3-Phospho-D-glycerate (R01518, EC 5.4.2.11). Catalysed by 2,3-bisphosphoglycerate-dependent phosphoglycerate mutase: CSH63_10470, CSH63_28955; 2,3-bisphosphoglycerate-dependent phosphoglycerate mutase: CSH63_25820.
Step 9: 2-Phospho-D-glycerate <=> Phosphoenolpyruvate. 2-Phospho-D-glycerate <=> Phosphoenolpyruvate + H2O (R00658, EC 4.2.1.11). Catalysed by enolase 1/2/3: CSH63_20045.
Step 10: Phosphoenolpyruvate <=> Pyruvate. ATP + Pyruvate <=> ADP + Phosphoenolpyruvate (R00200, EC 2.7.1.40). Catalysed by pyruvate kinase: pyk (CSH63_02665).

## Histidine biosynthesis, PRPP => histidine (module M00026, complete in this genome)
Step 1: 5-Phospho-alpha-D-ribose 1-diphosphate <=> 1-(5-Phospho-D-ribosyl)-ATP. 1-(5-Phospho-D-ribosyl)-ATP + Diphosphate <=> ATP + 5-Phospho-alpha-D-ribose 1-diphosphate (R01071, EC 2.4.2.17). Catalysed by ATP phosphoribosyltransferase: CSH63_12945.
Step 2: 1-(5-Phospho-D-ribosyl)-ATP <=> Phosphoribosyl-AMP. 1-(5-Phospho-D-ribosyl)-ATP + H2O <=> Phosphoribosyl-AMP + Diphosphate (R04035, EC 3.6.1.31). Catalysed by phosphoribosyl-ATP pyrophosphohydrolase: CSH63_12950.
Step 3: Phosphoribosyl-AMP <=> 5-(5-Phospho-D-ribosylaminoformimino)-1-(5-phosphoribosyl)-imidazole-4-carboxamide. Phosphoribosyl-AMP + H2O <=> 5-(5-Phospho-D-ribosylaminoformimino)-1-(5-phosphoribosyl)-imidazole-4-carboxamide (R04037, EC 3.5.4.19). Catalysed by phosphoribosyl-AMP cyclohydrolase: CSH63_02535.
Step 4: 5-(5-Phospho-D-ribosylaminoformimino)-1-(5-phosphoribosyl)-imidazole-4-carboxamide <=> N-(5'-Phospho-D-1'-ribulosylformimino)-5-amino-1-(5''-phospho-D-ribosyl)-4-imidazolecarboxamide (R04640, EC 5.3.1.16). Catalysed by phosphoribosyl isomerase A: CSH63_02430.
Step 5: N-(5'-Phospho-D-1'-ribulosylformimino)-5-amino-1-(5''-phospho-D-ribosyl)-4-imidazolecarboxamide <=> D-erythro-1-(Imidazol-4-yl)glycerol 3-phosphate. N-(5'-Phospho-D-1'-ribulosylformimino)-5-amino-1-(5''-phospho-D-ribosyl)-4-imidazolecarboxamide + L-Glutamine <=> D-erythro-1-(Imidazol-4-yl)glycerol 3-phosphate + 1-(5'-Phosphoribosyl)-5-amino-4-imidazolecarboxamide + L-Glutamate (R04558, EC 4.3.2.10). Catalysed by imidazole glycerol-phosphate synthase subunit HisF: CSH63_02455; imidazole glycerol-phosphate synthase subunit HisH: CSH63_02420.
Step 6: D-erythro-1-(Imidazol-4-yl)glycerol 3-phosphate <=> 3-(Imidazol-4-yl)-2-oxopropyl phosphate. D-erythro-1-(Imidazol-4-yl)glycerol 3-phosphate <=> 3-(Imidazol-4-yl)-2-oxopropyl phosphate + H2O (R03457, EC 4.2.1.19). Catalysed by imidazoleglycerol-phosphate dehydratase: CSH63_02415.
Step 7: 3-(Imidazol-4-yl)-2-oxopropyl phosphate <=> L-Histidinol phosphate. L-Histidinol phosphate + 2-Oxoglutarate <=> 3-(Imidazol-4-yl)-2-oxopropyl phosphate + L-Glutamate (R03243, EC 2.6.1.9). Catalysed by histidinol-phosphate aminotransferase: CSH63_02410, hisC (CSH63_28220), CSH63_33280.
Step 8: L-Histidinol phosphate <=> L-Histidinol. L-Histidinol phosphate + H2O <=> L-Histidinol + Orthophosphate (R03013, EC 3.1.3.15). Catalysed by histidinol-phosphatase: hisN (CSH63_31105).
Step 9: L-Histidinol <=> L-Histidinal. L-Histidinol + NAD+ <=> L-Histidinal + NADH + H+ (R03012, EC 1.1.1.23). Catalysed by histidinol dehydrogenase: hisD (CSH63_02405).
Step 10: L-Histidinal <=> L-Histidine. L-Histidinal + H2O + NAD+ <=> L-Histidine + NADH + H+ (R01163, EC 1.1.1.23). Catalysed by histidinol dehydrogenase: hisD.

## Lysine biosynthesis, succinyl-DAP pathway, aspartate => lysine (module M00016, complete in this genome)
Step 1: L-Aspartate <=> 4-Phospho-L-aspartate. ATP + L-Aspartate <=> ADP + 4-Phospho-L-aspartate (R00480, EC 2.7.2.4). Catalysed by aspartate kinase: CSH63_27600.
Step 2: 4-Phospho-L-aspartate <=> L-Aspartate 4-semialdehyde. L-Aspartate 4-semialdehyde + Orthophosphate + NADP+ <=> 4-Phospho-L-aspartate + NADPH + H+ (R02291, EC 1.2.1.11). Catalysed by aspartate-semialdehyde dehydrogenase: CSH63_27605, CSH63_32755.
Step 3: L-Aspartate 4-semialdehyde <=> (2S,4S)-4-Hydroxy-2,3,4,5-tetrahydrodipicolinate. L-Aspartate 4-semialdehyde + Pyruvate <=> (2S,4S)-4-Hydroxy-2,3,4,5-tetrahydrodipicolinate + H2O (R10147, EC 4.3.3.7). Catalysed by 4-hydroxy-tetrahydrodipicolinate synthase: CSH63_11770, dapA (CSH63_16780).
Step 4: (2S,4S)-4-Hydroxy-2,3,4,5-tetrahydrodipicolinate <=> 2,3,4,5-Tetrahydrodipicolinate. 2,3,4,5-Tetrahydrodipicolinate + NAD+ + H2O <=> (2S,4S)-4-Hydroxy-2,3,4,5-tetrahydrodipicolinate + NADH + H+ (R04198, EC 1.17.1.8). Catalysed by 4-hydroxy-tetrahydrodipicolinate reductase: CSH63_16825. Alternatively: 2,3,4,5-Tetrahydrodipicolinate + NADP+ + H2O <=> (2S,4S)-4-Hydroxy-2,3,4,5-tetrahydrodipicolinate + NADPH + H+ (R04199, EC 1.17.1.8). Catalysed by 4-hydroxy-tetrahydrodipicolinate reductase: CSH63_16825.
Step 5: 2,3,4,5-Tetrahydrodipicolinate <=> N-Succinyl-2-L-amino-6-oxoheptanedioate. Succinyl-CoA + 2,3,4,5-Tetrahydrodipicolinate + H2O <=> CoA + N-Succinyl-2-L-amino-6-oxoheptanedioate (R04365, EC 2.3.1.117). Catalysed by 2,3,4,5-tetrahydropyridine-2,6-dicarboxylate N-succinyltransferase: dapD (CSH63_30850).
Step 6: N-Succinyl-2-L-amino-6-oxoheptanedioate <=> N-Succinyl-LL-2,6-diaminoheptanedioate. N-Succinyl-LL-2,6-diaminoheptanedioate + 2-Oxoglutarate <=> N-Succinyl-2-L-amino-6-oxoheptanedioate + L-Glutamate (R04475, EC 2.6.1.17). Catalysed by acetylornithine/N-succinyldiaminopimelate aminotransferase: CSH63_12885; N-succinyldiaminopimelate aminotransferase: CSH63_30190.
Step 7: N-Succinyl-LL-2,6-diaminoheptanedioate <=> LL-2,6-Diaminoheptanedioate. N-Succinyl-LL-2,6-diaminoheptanedioate + H2O <=> Succinate + LL-2,6-Diaminoheptanedioate (R02734, EC 3.5.1.18). Catalysed by succinyl-diaminopimelate desuccinylase: CSH63_30855.
Step 8: LL-2,6-Diaminoheptanedioate <=> meso-2,6-Diaminoheptanedioate (R02735, EC 5.1.1.7). Catalysed by diaminopimelate epimerase: CSH63_16495.
Step 9: meso-2,6-Diaminoheptanedioate <=> L-Lysine. meso-2,6-Diaminoheptanedioate <=> L-Lysine + CO2 (R00451, EC 4.1.1.20). Catalysed by diaminopimelate decarboxylase: CSH63_11975, lysA (CSH63_31605).
